SRR22360830_bin.22 (ParkinsonLab/Chicken_microbiome): dTDP-N-acetylviosamine biosynthesis
Organism: an organism or community that the file does not name
4 reactions and 2 genes.
The model file names no subsystems; reactions are grouped by the subsystem or pathway that their identifiers have in BiGG, VMH, KEGG or MetaCyc, so a group may be only a fragment of its pathway.

- dTDPglucose -> H2O + dTDP-4-oxo-6-deoxy-D-glucose in the cytosol. dTDPglucose 4,6-hydro-lyase (EC 4.2.1.46), encoded by k141_105755_3459_4451.
- H+ + CoA + 2-Oxoglutarate + dTDP-4-acetamido-4,6-dideoxy-D-glucose <-> L-Glutamate + dTDP-4-oxo-6-deoxy-D-glucose + Acetyl-CoA in the cytosol. dTDP-4-acetamido-4,6-dideoxy-D-glucose:2-oxoglutarate aminotransferase (EC 2.6.1.33), encoded by k141_14151_12693_13748.
- 2-Oxoglutarate + dTDP-4-amino-4,6-dideoxy-D-glucose <-> L-Glutamate + dTDP-4-oxo-6-deoxy-D-glucose in the cytosol. dTDP-4-amino-4,6-dideoxy-D-glucose:2-oxoglutarate aminotransferase (EC 2.6.1.33), encoded by k141_14151_12693_13748.
- 2-Oxoglutarate + dTDP-4-amino-4,6-dideoxy-D-galactose <-> L-Glutamate + dTDP-4-oxo-6-deoxy-D-glucose in the cytosol. dTDP-4-amino-4,6-dideoxy-D-galactose:2-oxoglutarate aminotransferase (EC 2.6.1.33), encoded by k141_14151_12693_13748.

Genes: k141_105755_3459_4451, k141_14151_12693_13748